Valine, leucine and isoleucine degradation in Conexibacter woesei Iso977N
Subsystem of EMBL GEMs Conexibacter woesei Iso977N, a genome-scale metabolic model of Conexibacter woesei Iso977N. It holds 5 reactions and 4 genes.
The model file names no subsystems; reactions are grouped by the subsystem or pathway that their identifiers have in BiGG, VMH, KEGG or MetaCyc, so a group may be only a fragment of its pathway.

- H2O + 2-Methylprop-2-enoyl-CoA => (S)-3-Hydroxyisobutyryl-CoA in the cytosol. 3-hydroxyacyl-CoA dehydratase (3-hydroxyisobutyryl-CoA) (mitochondria) (EC 4.2.1.17), no gene assigned.
- H2O + Trans-2-Methylbut-2-enoyl-CoA <=> (S)-3-Hydroxy-2-methylbutyryl-CoA in the cytosol. 2 Methylprop 2 enoyl CoA  2 Methylbut 2 enoyl CoA (EC 4.2.1.17), encoded by WP_027005826.1 or WP_051223554.1.
- NAD+ + (S)-3-Hydroxy-2-methylbutyryl-CoA <=> H+ + NADH + 2-Methyl-3-acetoacetyl-CoA in the cytosol. 3 hydroxyacyl CoA dehydrogenase  2 Methylacetoacetyl CoA (EC 1.1.1.35), no gene assigned.
- CoA + 2-Methyl-3-acetoacetyl-CoA => Acetyl-CoA + Propanoyl-CoA in the cytosol. 2-Methylacetyl-CoA thiolase (EC 2.3.1.9), encoded by WP_027005692.1 or WP_027008392.1.
- (S)-3-Methyl-2-oxopentanoate + CoA + NAD+ => CO2 + NADH + 2-Methylbutanoyl-CoA in the cytosol. 2-oxoisovalerate dehydrogenase (acylating; 3-methyl-2-oxopentanoate) (EC 1.2.1.25), no gene assigned.